EMBL GEMs Clostridium leptum DSM 753: genome-scale metabolic model of Clostridium leptum DSM 753
Built automatically with CarveMe from the RefSeq genome (Machado et al. 2018, PMID 30192979).

The model has 1151 reactions, 870 metabolites and 541 genes. Metabolites by compartment: cytosol 633, extracellular space 148, periplasm 89.
The model file names no subsystems; reactions are grouped by the subsystem or pathway that their identifiers have in BiGG, VMH, KEGG or MetaCyc, so a group may be only a fragment of its pathway.

Subsystems (reactions, genes):
- Exchange and demand reactions: 148, 0
- Cell Envelope Biosynthesis: 111, 38
- Alternate Carbon Metabolism: 92, 99
- Nucleotide Salvage Pathway: 77, 37
- Glycerophospholipid metabolism: 69, 10
- Cofactor and Prosthetic Group Biosynthesis: 67, 41
- Transport: 66, 56
- Transport, Inner Membrane: 53, 15
- Transport, extracellular: 31, 11
- Transport, Outer Membrane Porin: 29, 1
- Inorganic Ion Transport and Metabolism: 27, 8
- Tyrosine, Tryptophan, and Phenylalanine Metabolism: 22, 30
- Purine and Pyrimidine Biosynthesis: 21, 22
- Glycolysis / Gluconeogenesis: 20, 37
- Arginine and proline metabolism: 19, 16
- Valine, leucine, and isoleucine metabolism: 14, 12
- Threonine and Lysine Metabolism: 13, 14
- Amino Acid Metabolism: 12, 10
- Methionine Metabolism: 12, 10
- Pyruvate metabolism: 11, 9
- Reactions with no subsystem: 10, 8
- Histidine metabolism: 10, 9
- Pentose phosphate pathway: 10, 13
- Citric Acid Cycle: 8, 8
- Cysteine Metabolism: 8, 5
- Glycine and Serine Metabolism: 8, 9
- Amino acids and related molecules: 7, 6
- Alanine and Aspartate Metabolism: 7, 7
- Energy Metabolism: 7, 8
- Folate Metabolism: 7, 5
- Membrane Lipid Metabolism: 6, 4
- Carbohydrates and related molecules: 6, 6
- Methylglyoxal Metabolism: 5, 7
- Valine, leucine and isoleucine degradation: 5, 0
- Fatty Acid Metabolism: 5, 0
- 4 hydroxyphenylacetate catabolism: 4, 1
- Nucleotide Metabolism: 4, 4
- Galactose metabolism: 4, 2
- Transport, Outer Membrane: 4, 1
- Anaplerotic Reactions: 4, 3
- Lipopolysaccharide Biosynthesis / Recycling: 4, 0
- Xylan Metabolism: 4, 2
- Aromatic Acid Breakdown: 3, 2
- Starch and sucrose metabolism: 3, 5
- Oxidative Phosphorylation: 3, 5
- Pyrimidine metabolism: 3, 3
- Folate biosynthesis: 3, 2
- Fatty acid activation: 3, 1
- Fructose and mannose metabolism: 3, 7
- Mannan Metabolism: 3, 1
- Glutamate metabolism: 3, 9
- Glycine, serine, alanine, and threonine metabolism: 3, 2
- Murein Biosynthesis: 3, 1
- Nitrogen metabolism: 3, 0
- Tyrosine metabolism: 2, 0
- Pentose and glucuronate interconversions: 2, 1
- Propanoate metabolism: 2, 2
- Murein Recycling: 2, 2
- Glycerolipid metabolism: 2, 4
- Tryptophan metabolism: 2, 2
- Sulfur metabolism: 2, 0
- Aromatic Compound degradation: 2, 0
- Butanoate metabolism: 2, 1
- Secondary transporters: 2, 0
- Polyprenyl Metabolism: 2, 1
- Glucan Metabolism: 2, 1
- Central Metabolism: 2, 3
- Vitamins and Cofactor Biosynthesis: 2, 2
- NAD Metabolism: 2, 1
- Biomass and maintenance functions: 2, 3
- Respiration: 2, 2
- Carbohydrate Metabolism: 1, 0
- Lipids: 1, 0
- Nucleotides: 1, 1
- IMP Biosynthesis: 1, 1
- Starch metabolism: 1, 1
- Phenylalanine, tyrosine and tryptophan biosynthesis: 1, 2
- Glycine, serine and threonine metabolism: 1, 0
- Fatty acid synthesis: 1, 0
- Other function: 1, 0
- Alternate Carbon and Nitrogen source, Amines and Polyamines Metabolism: 1, 1
- Fatty Acid Degradation: 1, 1
- Phosphate and sulfur: 1, 0
- Membrane bioenergetics: 1, 1
- Putative Transporters: 1, 0
- DGLU transport: 1, 0
- Glycogen Metabolism: 1, 1
- Laminarine Metabolism: 1, 1
- Photosynthesis: 1, 2
- Nicotinate and nicotinamide metabolism: 1, 1
- Photorespiration/Glyoxylate Degredation: 1, 1
- TCA cycle: 1, 3
- CoA Biosynthesis: 1, 0
- Nucleotides and nucleic acids: 1, 1
- ATP-driven transport: 1, 3
- Raffinose Metabolism: 1, 1
- Alternate Carbon source: 1, 1
- Glycogen and sucrose metabolism: 1, 0
- Oxidoreduction of electron transfer metabolites: 1, 0
- FUM transport: 1, 0
- Cofactor and Prosthetic Group Metabolism: 1, 2

Biomass reaction Biomass reaction: 0.000215957 10-Formyltetrahydrofolate + 0.497466 L-Alanine + 0.000215957 S-Adenosyl-L-methionine + 0.286451 L-Arginine + 0.233442 L-Asparagine + 0.233442 L-Aspartate + 52.4155 ATP + 0.00504062 Calcium + 0.00504062 Chloride + 0.000557809 Coenzyme A + 9.68419e-05 Co2+ + 0.129292 CTP + 0.000686609 Cu2+ + 0.0886878 L-Cysteine + 0.0253397 DATP + 0.0261638 DCTP + 0.0261638 DGTP + 0.0253397 DTTP + 0.000215957 Flavin adenine dinucleotide oxidized + 0.00650293 Fe2+ + 0.00756142 Fe3+ + 0.254849 L-Glutamine + 0.254849 L-Glutamate + 0.59329 Glycine + 0.208303 GTP + 47.0666 H2O + 0.0917461 L-Histidine + 0.281354 L-Isoleucine + 0.189029 Potassium + 0.436303 L-Leucine + 0.332324 L-Lysine + 0.148832 L-Methionine + 0.00840103 Magnesium + 0.000215957 5,10-Methylenetetrahydrofolate + 0.000669178 Mn2+ + 9.68419e-05 Menaquinol 8 + 0.00177318 Nicotinamide adenine dinucleotide + 0.000432883 Nicotinamide adenine dinucleotide phosphate + 0.179414 L-Phenylalanine + 0.214074 L-Proline + 0.000215957 Pyridoxal 5'-phosphate + 0.000215957 Riboflavin + 0.208977 L-Serine + 0.004201 Sulfate + 0.000215957 5,6,7,8-Tetrahydrofolate + 0.000215957 Thiamine diphosphate + 0.245675 L-Threonine + 0.0550478 L-Tryptophan + 0.133541 L-Tyrosine + 0.0968419 Undecaprenyl-diphospho-N-acetylmuramoyl-(N-acetylglucosamine)-L-ala-D-glu-meso-2,6-diaminopimeloyl-D-ala-D-ala + 0.139553 UTP + 0.409798 L-Valine + 0.000330231 Zinc => 52.2462 ADP + 52.2462 H+ + 52.242 Phosphate + 0.749462 Diphosphate